EMBL GEMs Comamonas terrigena NBRC 13299: Threonine and Lysine Metabolism
Organism: Comamonas terrigena NBRC 13299
13 reactions and 14 genes.
The model file names no subsystems; reactions are grouped by the subsystem or pathway that their identifiers have in BiGG, VMH, KEGG or MetaCyc, so a group may be only a fragment of its pathway.

1. Aspartate-semialdehyde dehydrogenase (ASAD), EC 1.2.1.11
   L-Aspartate 4-semialdehyde + NADP+ + Phosphate ⇌ 4-Phospho-L-aspartate + H+ + NADPH  (cytosol)
   Genes: asd [WP_066537026_1]

2. Aspartate kinase (ASPK), EC 2.7.2.4
   L-Aspartate + ATP ⇌ 4-Phospho-L-aspartate + ADP  (cytosol)
   Genes: CT3_RS06665 [WP_066538935_1]

3. L-allo-threonine dehydrogenase (ATHRDHr), EC 1.1.1.381
   L-Allo-threonine + NADP+ ⇌ L-2-Amino-3-oxobutanoate + H+ + NADPH  (cytosol)
   Genes: CT3_RS08070 [WP_066535186_1]

4. Dihydrodipicolinate synthase (DHDPS)
   L-Aspartate 4-semialdehyde + Pyruvate → 2,3-Dihydrodipicolinate + H+ + 2 H2O  (cytosol)
   Genes: dapA [WP_066539171_1]

5. Dihydrodipicolinate reductase (NADPH) (DHDPRy), EC 1.3.1.26
   2,3-Dihydrodipicolinate + H+ + NADPH → NADP+ + 2,3,4,5-Tetrahydrodipicolinate  (cytosol)
   Genes: dapB [WP_066537900_1]

6. Tetrahydrodipicolinate succinylase (THDPS), EC 2.3.1.117
   H2O + Succinyl-CoA + 2,3,4,5-Tetrahydrodipicolinate → CoA + N-Succinyl-2-L-amino-6-oxoheptanedioate  (cytosol)
   Genes: dapD [WP_066534269_1]

7. Succinyldiaminopimelate transaminase (SDPTA), EC 2.6.1.17
   2-Oxoglutarate + N-Succinyl-LL-2,6-diaminoheptanedioate ⇌ L-Glutamate + N-Succinyl-2-L-amino-6-oxoheptanedioate  (cytosol)
   Genes: dapC [WP_066534268_1]

8. Homoserine kinase (HSK), EC 2.7.1.39
   ATP + L-Homoserine → ADP + H+ + O-Phospho-L-homoserine  (cytosol)
   Genes: CT3_RS17535 [WP_066537277_1]

9. Threonine synthase (THRS), EC 4.2.3.1
   H2O + O-Phospho-L-homoserine → Phosphate + L-Threonine  (cytosol)
   Genes: thrC [WP_066536987_1]

10. Succinyl-diaminopimelate desuccinylase (SDPDS), EC 3.5.1.18
   H2O + N-Succinyl-LL-2,6-diaminoheptanedioate → LL-2,6-Diaminoheptanedioate + Succinate  (cytosol)
   Genes: dapE [WP_066534271_1] or CT3_RS16515 [WP_066537384_1]

11. Diaminopimelate epimerase (DAPE), EC 5.1.1.7
   LL-2,6-Diaminoheptanedioate ⇌ Meso-2,6-Diaminoheptanedioate  (cytosol)
   Genes: dapF [WP_066537812_1]

12. Diaminopimelate decarboxylase (DAPDC), EC 4.1.1.20
   Meso-2,6-Diaminoheptanedioate + H+ → CO2 + L-Lysine  (cytosol)
   Genes: lysA [WP_066539421_1]

13. Lysine decarboxylase (LYSDC), EC 4.1.1.18
   H+ + L-Lysine → 1,5-Diaminopentane + CO2  (cytosol)
   Genes: CT3_RS08240 [WP_066535111_1]

Genes: asd, CT3_RS06665, CT3_RS08070, lysA, dapF, dapB, dapA, CT3_RS17535, CT3_RS08240, dapE, CT3_RS16515, dapC, dapD, thrC